SRR9275106.asm1 (Gibbons-Lab/2021_microbiome_course_data): Citric Acid Cycle
Organism: an organism or community that the file does not name
12 reactions and 14 genes.
The model file names no subsystems; reactions are grouped by the subsystem or pathway that their identifiers have in BiGG, VMH, KEGG or MetaCyc, so a group may be only a fragment of its pathway.

- Flavin adenine dinucleotide reduced + Fumarate => Flavin adenine dinucleotide oxidized + Succinate in the cytosol. FRD (EC 1.3.5.1), encoded by k141_71_39 or (k141_71_38 and k141_71_39).
- ATP + Coenzyme A + Succinate <=> ADP + Phosphate + Succinyl-CoA in the cytosol. Succinyl-CoA synthetase (ADP-forming) (EC 6.2.1.5), encoded by k141_51_20 and k141_51_21.
- Fumarate + Menaquinol 8 => Menaquinone 8 + Succinate in the cytosol. Fumarate reductase, encoded by k141_71_39 or (k141_71_38 and k141_71_39).
- 2-Demethylmenaquinol 8 + Fumarate => 2-Demethylmenaquinone 8 + Succinate in the cytosol. Fumarate reductase (EC 1.3.99.1), encoded by k141_71_39 or (k141_71_38 and k141_71_39).
- L-Malate + Nicotinamide adenine dinucleotide <=> H+ + Nicotinamide adenine dinucleotide - reduced + Oxaloacetate in the cytosol. Malate dehydrogenase (EC 1.1.1.299, 1.1.1.37), encoded by k141_48_5 or k141_63_96.
- Acetyl-CoA + H2O + Oxaloacetate => Citrate + Coenzyme A + H+ in the cytosol. Citrate synthase (EC 2.3.3.1, 2.3.3.16, 2.3.3.3), encoded by k141_69_93.
- Citrate <=> Isocitrate in the cytosol. Aconitate hydratase (EC 4.2.1.3), encoded by k141_63_161 or k141_65_9 or (k141_65_8 and k141_65_9).
- Cis-Aconitate + H2O <=> Isocitrate in the cytosol. Aconitase (half-reaction B, Isocitrate hydro-lyase) (EC 4.2.1.3), encoded by k141_63_161 or k141_65_9.
- Isocitrate + Nicotinamide adenine dinucleotide phosphate <=> 2-Oxoglutarate + CO2 + Nicotinamide adenine dinucleotide phosphate - reduced in the cytosol. Isocitrate dehydrogenase (NADP) (EC 1.1.1.42), encoded by k141_51_53 or k141_70_23.
- 2-Oxoglutarate + Coenzyme A + Nicotinamide adenine dinucleotide => CO2 + Nicotinamide adenine dinucleotide - reduced + Succinyl-CoA in the cytosol. 2-Oxogluterate dehydrogenase (EC 1.2.1.52, 1.2.4.2, 1.8.1.4, 2.3.1.61), encoded by k141_59_221.
- Citrate <=> Cis-Aconitate + H2O in the cytosol. Aconitase (half-reaction A, Citrate hydro-lyase) (EC 4.2.1.3), encoded by k141_63_161 or k141_65_9.
- Flavin adenine dinucleotide reduced + Fumarate => Flavin adenine dinucleotide oxidized + Succinate in the cytosol. Succinate dehydrogenase (EC 1.3.5.1), encoded by k141_70_28 or k141_71_39 or (k141_71_38 and k141_71_39).